# Degradation of aromatic compounds - Cebidichthys violaceus (monkeyface prickleback)
KEGG pathway cve01220
Organism: Cebidichthys violaceus (monkeyface prickleback) (Eukaryotes > Animals > Fishes > other Teleostei)
The steps and any description are KEGG's general ones. This genome's genes are matched to them by orthology.
Class: Pathway map

Microorganisms are known to be capable of degrading diverse chemical substances including man-made chemicals in the environment that are mostly aromatic compounds. This diagram illustrates combination patterns of reaction modules for biodegradation of aromatic compounds, consisting of three main types of ring dihydroxylation modules, followed by meta- or ortho-cleavage modules, together with an optional preprocessing module for converting methyl group to carboxyl group on the aromatic ring.

Reactions:
- epsilon-Caprolactone => 6-Hydroxyhexanoic acid. epsilon-Caprolactone + H2O <=> 6-Hydroxyhexanoic acid (R03751, EC 3.1.1.17). Catalysed by gluconolactonase: rgn (137887306).
- 6-Hydroxyhexanoic acid => Adipate semialdehyde. 6-Hydroxyhexanoic acid + NADP+ <=> Adipate semialdehyde + NADPH + H+ (R05231, EC 1.1.1.2). Catalysed by alcohol dehydrogenase (NADP+): akr1a1a (137866752), akr1a1b (137870559).
- 1-Hydroxymethylnaphthalene => 1-Naphthaldehyde. 1-Hydroxymethylnaphthalene + NAD+ <=> 1-Naphthaldehyde + NADH + H+ (R06917, EC 1.1.1.1). Catalysed by S-(hydroxymethyl)glutathione dehydrogenase / alcohol dehydrogenase: 137875719, 137875720, 137877620, 137877621, 137877625, 137877626, 137877664, 137877733, 137877810, 137877825, 137877838.
- (2-Naphthyl)methanol => 2-Naphthaldehyde. (2-Naphthyl)methanol + NAD+ <=> 2-Naphthaldehyde + NADH + H+ (R06927, EC 1.1.1.1). Catalysed by S-(hydroxymethyl)glutathione dehydrogenase / alcohol dehydrogenase: 137875719, 137875720, 137877620, 137877621, 137877625, 137877626, 137877664, 137877733, 137877810, 137877825, 137877838.
